One subsystem of 267747.3 (emmamglass/PATHGENN), a genome-scale metabolic model of Cutibacterium acnes KPA171202: 5 reactions and 6 genes.
The model file names no subsystems; reactions are grouped by the subsystem or pathway that their identifiers have in BiGG, VMH, KEGG or MetaCyc, so a group may be only a fragment of its pathway.
The model names genes by KEGG entries, such as pac:PPA1979. These are probably homologs, not this organism's own genes.

- R-S-Cysteinylglycine + H2O <=> Glycine + R-S-Alanine in the cytosol. Cytosol Aminopeptidase (EC 3.4.11.1, 3.4.11.2, 3.4.11.23), encoded by pac:PPA1979 or pac:PPA1627 or pav:TIA2EST22_03510.
- Cys-Gly + H2O <=> L-Cysteine + Glycine in the cytosol. L-cysteinylglycine dipeptidase (EC 3.4.11.1, 3.4.11.2, 3.4.11.23), encoded by pac:PPA1979 or pac:PPA1627 or pav:TIA2EST22_03510.
- Cadaverine + S-Adenosylmethioninamine <=> Aminopropylcadaverine + H+ + 5-Methylthioadenosine in the cytosol. S-adenosylmethioninamine:cadaverine 3-aminopropyltransferase (EC 2.5.1.16), encoded by pig:EGT29_20385.
- NADP + Isocitrate => NADPH + CO2 + 2-Oxoglutarate in the cytosol. Isocitrate Dehydrogenase (Nadp+) (EC 1.1.1.42), encoded by pac:PPA1738.
- Oxidized glutathione + NADPH + H+ <=> NADP + 2 GSH in the cytosol. Glutathione Reductase (Nadph) (EC 1.6.4.2, 1.8.1.7), encoded by llm:llmg_2331.

Subsystem: Glutathione metabolism